One subsystem of 12842 (SBRG/Pseudomonas_putida_GEMs), a genome-scale metabolic model of an organism or community that the file does not name: 4 reactions and 5 genes.
The model file names no subsystems; reactions are grouped by the subsystem or pathway that their identifiers have in BiGG, VMH, KEGG or MetaCyc, so a group may be only a fragment of its pathway.

reaction | equation | compartment | EC | gene rule | PMID
gnnuc | Guanosine + H2O => Guanine + D-Ribose | cytosol | 3.2.2.1, 3.2.2.8 | Nuh [PP_2460] | -
DGTP:pyruvate 2-O-phosphotransferase, cytosol | DGDP + H+ + Phosphoenolpyruvate => DGTP + Pyruvate | cytosol | 2.7.1.40 | PP_1362 or PP_4301 | -
Phosphoribosylaminoimidazolesuccinocarboxamide synthase, | 5-amino-1-(5-phospho-D-ribosyl)imidazole-4-carboxylate + L-Aspartate + ATP => (S)-2-[5-Amino-1-(5-phospho-D-ribosyl)imidazole-4-carboxamido]succinate + ADP + H+ + Phosphate | cytosol | 6.3.2.6 | PP_1240 | -
Ureidoglycine aminohydrolase | H2O + H+ + Ureidoglycine => Ammonium + (-)-Ureidoglycolate | mitochondrion | 3.5.3.9 | 12633_03048 | -

Genes: Nuh, PP_1362, PP_4301, PP_1240, 12633_03048

Subsystem: Purine metabolism